PRO transport in Acinetobacter baumannii strain 470.1576
Subsystem of iCN718 strain model 470.1576, a genome-scale metabolic model of Acinetobacter baumannii strain 470.1576. It holds 3 reactions and 3 genes.

1. L-proline transport via ABC system (PROabc)
   ATP C10H12N5O13P3 [cytosol] + H2O [cytosol] + L-Proline [extracellular space] → ADP C10H12N5O10P2 [cytosol] + H+ [cytosol] + Phosphate [cytosol] + L-Proline [cytosol]
   Genes: ABAYE3090

2. L proline reversible transport via proton symport (PROt2r)
   H+ [extracellular space] + L-Proline [extracellular space] → H+ [cytosol] + L-Proline [cytosol]
   Genes: ABAYE2834

3. Na+/Proline-L symporter (PROt4)
   Sodium [extracellular space] + L-Proline [extracellular space] → Sodium [cytosol] + L-Proline [cytosol]
   Genes: ABAYE2105

Genes: ABAYE3090, ABAYE2834, ABAYE2105